inosine 5'-phosphate degradation in an organism or community that the file does not name
Subsystem of MAG4 (Sahak212/metabolic_models), a genome-scale metabolic model of an organism or community that the file does not name. It holds 30 reactions and 8 genes.

1. Adenosine 5'-monophosphate phosphohydrolase, EC 3.1.3.5
   H2O + AMP => Phosphate + Adenosine  (cytosol)
   Genes: contig_2_731454_730693

2. Adenosine:phosphate alpha-D-ribosyltransferase, EC 2.4.2.1
   Phosphate + Adenosine <=> Adenine + Ribose 1-phosphate  (cytosol)
   Genes: contig_4_6685_5924 or contig_4_408522_407767

3. Deoxyadenosine:orthophosphate ribosyltransferase, EC 2.4.2.1
   Phosphate + Deoxyadenosine <=> Adenine + deoxyribose-1-phosphate  (cytosol)
   Genes: contig_4_6685_5924 or contig_4_408522_407767

4. Deoxyguanosine:orthophosphate ribosyltransferase, EC 2.4.2.2, 2.4.2.4
   Phosphate + Deoxyguanosine <=> Guanine + deoxyribose-1-phosphate  (cytosol)
   Genes: contig_2_509216_510511 or contig_4_6685_5924 or contig_4_408522_407767

5. guanosine:phosphate alpha-D-ribosyltransferase, EC 2.4.2.1
   Phosphate + Guanosine <=> Ribose 1-phosphate + Guanine  (cytosol)
   Genes: contig_4_6685_5924 or contig_4_408522_407767

6. inosine:phosphate alpha-D-ribosyltransferase, EC 2.4.2.1
   Phosphate + Inosine <=> Ribose 1-phosphate + HYXN  (cytosol)
   Genes: contig_4_6685_5924 or contig_4_408522_407767

7. hypoxanthine:NAD+ oxidoreductase, EC 1.17.1.4, 1.1.1.204
   H2O + NAD + HYXN <=> H+ + NADH + XAN  (cytosol)
   Genes: contig_2_958125_960410 and contig_4_1290803_1291681 and contig_4_1148769_1146580

8. xanthine:NAD+ oxidoreductase, EC 1.17.1.4, 1.1.1.204
   H2O + NAD + XAN <=> H+ + NADH + Urate  (cytosol)
   Genes: contig_2_958125_960410 and contig_4_1290803_1291681 and contig_4_1148769_1146580

9. Deoxyinosine:orthophosphate ribosyltransferase, EC 2.4.2.2, 2.4.2.4
   Phosphate + Deoxyinosine <=> HYXN + deoxyribose-1-phosphate  (cytosol)
   Genes: contig_2_509216_510511 or contig_4_6685_5924 or contig_4_408522_407767

10. deoxyuridine:orthophosphate 2-deoxy-D-ribosyltransferase, EC 2.4.2.2, 2.4.2.4
   Phosphate + Deoxyuridine <=> Uracil + deoxyribose-1-phosphate  (cytosol)
   Genes: contig_2_509216_510511 or contig_4_6685_5924 or contig_4_408522_407767

11. purine-nucleoside:phosphate ribosyltransferase, EC 2.4.2.1
   Phosphate + Nebularine <=> Ribose 1-phosphate + Purine  (cytosol)
   Genes: contig_4_6685_5924 or contig_4_408522_407767

12. Cytidine-5'-monophosphate phosphohydrolase, EC 3.1.3.5
   H2O + CMP => Phosphate + Cytidine  (cytosol)
   Genes: contig_2_731454_730693

13. Uridine 5'-monophosphate phosphohydrolase, EC 3.1.3.5
   H2O + UMP => Phosphate + Uridine  (cytosol)
   Genes: contig_2_731454_730693

14. Inosine 5'-monophosphate phosphohydrolase, EC 3.1.3.5
   H2O + IMP => Phosphate + Inosine  (cytosol)
   Genes: contig_2_731454_730693

15. IMP:NAD+ oxidoreductase, EC 1.1.1.205, 1.2.1.14
   H2O + NAD + IMP <=> H+ + NADH + XMP  (cytosol)
   Genes: contig_2_640317_641777

16. Xanthosine 5'-phosphate phosphohydrolase, EC 3.1.3.5
   H2O + XMP => Phosphate + Xanthosine  (cytosol)
   Genes: contig_2_731454_730693

17. Xanthosine:orthophosphate ribosyltransferase, EC 2.4.2.1
   Phosphate + Xanthosine => Ribose 1-phosphate + XAN  (cytosol)
   Genes: contig_4_6685_5924 or contig_4_408522_407767

18. Guanosine 5'-monophosphate phosphohydrolase, EC 3.1.3.5
   H2O + GMP => Phosphate + Guanosine  (cytosol)
   Genes: contig_2_731454_730693

19. Thymidylate 5'-phosphohydrolase, EC 3.1.3.5
   H2O + dTMP => Phosphate + Thymidine  (cytosol)
   Genes: contig_2_731454_730693

20. 2'-Deoxycytidine 5'-monophosphate phosphohydrolase, EC 3.1.3.5
   H2O + dCMP => Phosphate + Deoxycytidine  (cytosol)
   Genes: contig_2_731454_730693

21. 2'-Deoxyguanosine 5'-monophosphate phosphohydrolase, EC 3.1.3.5
   H2O + dGMP => Phosphate + Deoxyguanosine  (cytosol)
   Genes: contig_2_731454_730693

22. 2'-Deoxyadenosine 5'-monophosphate phosphohydrolase, EC 3.1.3.5
   H2O + dAMP => Phosphate + Deoxyadenosine  (cytosol)
   Genes: contig_2_731454_730693

23. 2'-Deoxyuridine 5'-monophosphate phosphohydrolase, EC 3.1.3.5
   H2O + dUMP => Phosphate + Deoxyuridine  (cytosol)
   Genes: contig_2_731454_730693

24. Nicotinamide ribonucleotide phosphohydrolase, EC 3.1.3.5
   H2O + Nicotinamide ribonucleotide => Phosphate + N-Ribosylnicotinamide  (cytosol)
   Genes: contig_2_731454_730693

25. N-Ribosylnicotinamide:orthophosphate ribosyltransferase, EC 2.4.2.1
   Phosphate + N-Ribosylnicotinamide => H+ + Ribose 1-phosphate + Nicotinamide  (cytosol)
   Genes: contig_4_6685_5924 or contig_4_408522_407767

26. Nicotinate D-ribonucleotide phosphohydrolase, EC 3.1.3.5
   H2O + Nicotinate ribonucleotide => Phosphate + Nicotinate D-ribonucleoside  (cytosol)
   Genes: contig_2_731454_730693

27. Nicotinate D-ribonucleoside:orthophosphate ribosyltransferase, EC 2.4.2.1
   Phosphate + Nicotinate D-ribonucleoside => H+ + Ribose 1-phosphate + Niacin  (cytosol)
   Genes: contig_4_6685_5924 or contig_4_408522_407767

28. 5'-ribonucleotide phosphohydrolase, EC 3.1.3.5
   H2O + 5'-Ribonucleotide => Phosphate + H+ + Ribonucleoside  (cytosol)
   Genes: contig_2_731454_730693

29. 5'-nucleotidase (dIMP), EC 3.1.3.5
   H2O + dIMP => Phosphate + Deoxyinosine  (cytosol)
   Genes: contig_2_731454_730693

30. 6-thioinosine 5'-monophosphate:NAD+ oxidoreductase, EC 1.1.1.205, 1.2.1.14
   H2O + NAD + 6-Thioinosine 5'-monophosphate <=> H+ + NADH + 6-Thioxanthine 5'-monophosphate  (cytosol)
   Genes: contig_2_640317_641777